ecModel (SysBioChalmers/EnzymeConstrained_humanModels): Fatty acid activation (cytosolic) (part 3 of 4)
Organism: Homo sapiens
720 reactions and 7 genes.

368. (reversible) (No5)
   0.0095785 prot_Q9ULC5 [extracellular] + pmet_HMR_0319_REV [cytosol] => (13Z)-docosenoyl-CoA [cytosol] + AMP [cytosol] + PPi [cytosol]
   Genes: ACSL5

369. (No2)
   0.00023148 prot_O95573 [extracellular] + pmet_HMR_0319 [cytosol] => ATP [cytosol] + cis-erucic acid [cytosol] + CoA [cytosol]
   Genes: ACSL3

370. (No3)
   0.00023148 prot_O14975 [extracellular] + pmet_HMR_0319 [cytosol] => ATP [cytosol] + cis-erucic acid [cytosol] + CoA [cytosol]
   Genes: SLC27A2

371. (No4)
   0.00023148 prot_P33121 [extracellular] + pmet_HMR_0319 [cytosol] => ATP [cytosol] + cis-erucic acid [cytosol] + CoA [cytosol]
   Genes: ACSL1

372. (No5)
   0.00023148 prot_Q9ULC5 [extracellular] + pmet_HMR_0319 [cytosol] => ATP [cytosol] + cis-erucic acid [cytosol] + CoA [cytosol]
   Genes: ACSL5

373. (arm)
   (11Z)-docosenoyl-CoA + AMP + PPi => pmet_HMR_0323  (cytosol)
   Genes: ACSL4 or ACSL3 or SLC27A2 or ACSL1 or ACSL5

374. (No1)
   0.00023148 prot_O60488 [extracellular] + pmet_HMR_0323 [cytosol] => ATP [cytosol] + cis-cetoleic acid [cytosol] + CoA [cytosol]
   Genes: ACSL4

375. (reversible) (arm)
   ATP + cis-cetoleic acid + CoA => pmet_HMR_0323_REV  (cytosol)
   Genes: ACSL4 or ACSL3 or SLC27A2 or ACSL1 or ACSL5

376. (reversible) (No1)
   0.0095785 prot_O60488 [extracellular] + pmet_HMR_0323_REV [cytosol] => (11Z)-docosenoyl-CoA [cytosol] + AMP [cytosol] + PPi [cytosol]
   Genes: ACSL4

377. (reversible) (No2)
   0.0095785 prot_O95573 [extracellular] + pmet_HMR_0323_REV [cytosol] => (11Z)-docosenoyl-CoA [cytosol] + AMP [cytosol] + PPi [cytosol]
   Genes: ACSL3

378. (reversible) (No3)
   0.0095785 prot_O14975 [extracellular] + pmet_HMR_0323_REV [cytosol] => (11Z)-docosenoyl-CoA [cytosol] + AMP [cytosol] + PPi [cytosol]
   Genes: SLC27A2

379. (reversible) (No4)
   0.0095785 prot_P33121 [extracellular] + pmet_HMR_0323_REV [cytosol] => (11Z)-docosenoyl-CoA [cytosol] + AMP [cytosol] + PPi [cytosol]
   Genes: ACSL1

380. (reversible) (No5)
   0.0095785 prot_Q9ULC5 [extracellular] + pmet_HMR_0323_REV [cytosol] => (11Z)-docosenoyl-CoA [cytosol] + AMP [cytosol] + PPi [cytosol]
   Genes: ACSL5

381. (No2)
   0.00023148 prot_O95573 [extracellular] + pmet_HMR_0323 [cytosol] => ATP [cytosol] + cis-cetoleic acid [cytosol] + CoA [cytosol]
   Genes: ACSL3

382. (No3)
   0.00023148 prot_O14975 [extracellular] + pmet_HMR_0323 [cytosol] => ATP [cytosol] + cis-cetoleic acid [cytosol] + CoA [cytosol]
   Genes: SLC27A2

383. (No4)
   0.00023148 prot_P33121 [extracellular] + pmet_HMR_0323 [cytosol] => ATP [cytosol] + cis-cetoleic acid [cytosol] + CoA [cytosol]
   Genes: ACSL1

384. (No5)
   0.00023148 prot_Q9ULC5 [extracellular] + pmet_HMR_0323 [cytosol] => ATP [cytosol] + cis-cetoleic acid [cytosol] + CoA [cytosol]
   Genes: ACSL5

385. (arm)
   AMP + PPi + tricosanoyl-CoA => pmet_HMR_0327  (cytosol)
   Genes: ACSL4 or ACSL3 or SLC27A2 or ACSL1 or ACSL5

386. (No1)
   0.00023148 prot_O60488 [extracellular] + pmet_HMR_0327 [cytosol] => ATP [cytosol] + CoA [cytosol] + tricosanoic acid [cytosol]
   Genes: ACSL4

387. (reversible) (arm)
   ATP + CoA + tricosanoic acid => pmet_HMR_0327_REV  (cytosol)
   Genes: ACSL4 or ACSL3 or SLC27A2 or ACSL1 or ACSL5

388. (reversible) (No1)
   0.0095785 prot_O60488 [extracellular] + pmet_HMR_0327_REV [cytosol] => AMP [cytosol] + PPi [cytosol] + tricosanoyl-CoA [cytosol]
   Genes: ACSL4

389. (reversible) (No2)
   0.0095785 prot_O95573 [extracellular] + pmet_HMR_0327_REV [cytosol] => AMP [cytosol] + PPi [cytosol] + tricosanoyl-CoA [cytosol]
   Genes: ACSL3

390. (reversible) (No3)
   0.0095785 prot_O14975 [extracellular] + pmet_HMR_0327_REV [cytosol] => AMP [cytosol] + PPi [cytosol] + tricosanoyl-CoA [cytosol]
   Genes: SLC27A2

391. (reversible) (No4)
   0.0095785 prot_P33121 [extracellular] + pmet_HMR_0327_REV [cytosol] => AMP [cytosol] + PPi [cytosol] + tricosanoyl-CoA [cytosol]
   Genes: ACSL1

392. (reversible) (No5)
   0.0095785 prot_Q9ULC5 [extracellular] + pmet_HMR_0327_REV [cytosol] => AMP [cytosol] + PPi [cytosol] + tricosanoyl-CoA [cytosol]
   Genes: ACSL5

393. (No2)
   0.00023148 prot_O95573 [extracellular] + pmet_HMR_0327 [cytosol] => ATP [cytosol] + CoA [cytosol] + tricosanoic acid [cytosol]
   Genes: ACSL3

394. (No3)
   0.00023148 prot_O14975 [extracellular] + pmet_HMR_0327 [cytosol] => ATP [cytosol] + CoA [cytosol] + tricosanoic acid [cytosol]
   Genes: SLC27A2

395. (No4)
   0.00023148 prot_P33121 [extracellular] + pmet_HMR_0327 [cytosol] => ATP [cytosol] + CoA [cytosol] + tricosanoic acid [cytosol]
   Genes: ACSL1

396. (No5)
   0.00023148 prot_Q9ULC5 [extracellular] + pmet_HMR_0327 [cytosol] => ATP [cytosol] + CoA [cytosol] + tricosanoic acid [cytosol]
   Genes: ACSL5

397. (arm)
   AMP + PPi + tetracosanoyl-CoA => pmet_HMR_0331  (cytosol)
   Genes: ACSL4 or ACSL3 or SLC27A2 or ACSL1 or ACSL5

398. (No1)
   0.00023148 prot_O60488 [extracellular] + pmet_HMR_0331 [cytosol] => ATP [cytosol] + CoA [cytosol] + lignocerate [cytosol]
   Genes: ACSL4

399. (reversible) (arm)
   ATP + CoA + lignocerate => pmet_HMR_0331_REV  (cytosol)
   Genes: ACSL4 or ACSL3 or SLC27A2 or ACSL1 or ACSL5

400. (reversible) (No1)
   0.0095785 prot_O60488 [extracellular] + pmet_HMR_0331_REV [cytosol] => AMP [cytosol] + PPi [cytosol] + tetracosanoyl-CoA [cytosol]
   Genes: ACSL4

401. (reversible) (No2)
   0.0095785 prot_O95573 [extracellular] + pmet_HMR_0331_REV [cytosol] => AMP [cytosol] + PPi [cytosol] + tetracosanoyl-CoA [cytosol]
   Genes: ACSL3

402. (reversible) (No3)
   0.0095785 prot_O14975 [extracellular] + pmet_HMR_0331_REV [cytosol] => AMP [cytosol] + PPi [cytosol] + tetracosanoyl-CoA [cytosol]
   Genes: SLC27A2

403. (reversible) (No4)
   0.0095785 prot_P33121 [extracellular] + pmet_HMR_0331_REV [cytosol] => AMP [cytosol] + PPi [cytosol] + tetracosanoyl-CoA [cytosol]
   Genes: ACSL1

404. (reversible) (No5)
   0.0095785 prot_Q9ULC5 [extracellular] + pmet_HMR_0331_REV [cytosol] => AMP [cytosol] + PPi [cytosol] + tetracosanoyl-CoA [cytosol]
   Genes: ACSL5

405. (No2)
   0.00023148 prot_O95573 [extracellular] + pmet_HMR_0331 [cytosol] => ATP [cytosol] + CoA [cytosol] + lignocerate [cytosol]
   Genes: ACSL3

406. (No3)
   0.00023148 prot_O14975 [extracellular] + pmet_HMR_0331 [cytosol] => ATP [cytosol] + CoA [cytosol] + lignocerate [cytosol]
   Genes: SLC27A2

407. (No4)
   0.00023148 prot_P33121 [extracellular] + pmet_HMR_0331 [cytosol] => ATP [cytosol] + CoA [cytosol] + lignocerate [cytosol]
   Genes: ACSL1

408. (No5)
   0.00023148 prot_Q9ULC5 [extracellular] + pmet_HMR_0331 [cytosol] => ATP [cytosol] + CoA [cytosol] + lignocerate [cytosol]
   Genes: ACSL5

409. (arm)
   (15Z)-tetracosenoyl-CoA + AMP + PPi => pmet_HMR_0337  (cytosol)
   Genes: ACSL4 or ACSL3 or SLC27A2 or ACSL1 or ACSL5

410. (No1)
   0.00023148 prot_O60488 [extracellular] + pmet_HMR_0337 [cytosol] => ATP [cytosol] + CoA [cytosol] + nervonic acid [cytosol]
   Genes: ACSL4

411. (reversible) (arm)
   ATP + CoA + nervonic acid => pmet_HMR_0337_REV  (cytosol)
   Genes: ACSL4 or ACSL3 or SLC27A2 or ACSL1 or ACSL5

412. (reversible) (No1)
   0.0095785 prot_O60488 [extracellular] + pmet_HMR_0337_REV [cytosol] => (15Z)-tetracosenoyl-CoA [cytosol] + AMP [cytosol] + PPi [cytosol]
   Genes: ACSL4

413. (reversible) (No2)
   0.0095785 prot_O95573 [extracellular] + pmet_HMR_0337_REV [cytosol] => (15Z)-tetracosenoyl-CoA [cytosol] + AMP [cytosol] + PPi [cytosol]
   Genes: ACSL3

414. (reversible) (No3)
   0.0095785 prot_O14975 [extracellular] + pmet_HMR_0337_REV [cytosol] => (15Z)-tetracosenoyl-CoA [cytosol] + AMP [cytosol] + PPi [cytosol]
   Genes: SLC27A2

415. (reversible) (No4)
   0.0095785 prot_P33121 [extracellular] + pmet_HMR_0337_REV [cytosol] => (15Z)-tetracosenoyl-CoA [cytosol] + AMP [cytosol] + PPi [cytosol]
   Genes: ACSL1

416. (reversible) (No5)
   0.0095785 prot_Q9ULC5 [extracellular] + pmet_HMR_0337_REV [cytosol] => (15Z)-tetracosenoyl-CoA [cytosol] + AMP [cytosol] + PPi [cytosol]
   Genes: ACSL5

417. (No2)
   0.00023148 prot_O95573 [extracellular] + pmet_HMR_0337 [cytosol] => ATP [cytosol] + CoA [cytosol] + nervonic acid [cytosol]
   Genes: ACSL3

418. (No3)
   0.00023148 prot_O14975 [extracellular] + pmet_HMR_0337 [cytosol] => ATP [cytosol] + CoA [cytosol] + nervonic acid [cytosol]
   Genes: SLC27A2

419. (No4)
   0.00023148 prot_P33121 [extracellular] + pmet_HMR_0337 [cytosol] => ATP [cytosol] + CoA [cytosol] + nervonic acid [cytosol]
   Genes: ACSL1

420. (No5)
   0.00023148 prot_Q9ULC5 [extracellular] + pmet_HMR_0337 [cytosol] => ATP [cytosol] + CoA [cytosol] + nervonic acid [cytosol]
   Genes: ACSL5

421. (arm)
   AMP + hexacosanoyl-CoA + PPi => pmet_HMR_0341  (cytosol)
   Genes: ACSL4 or ACSL3 or SLC27A2 or ACSL1 or ACSL5

422. (No1)
   0.00023148 prot_O60488 [extracellular] + pmet_HMR_0341 [cytosol] => ATP [cytosol] + cerotic acid [cytosol] + CoA [cytosol]
   Genes: ACSL4

423. (reversible) (arm)
   ATP + cerotic acid + CoA => pmet_HMR_0341_REV  (cytosol)
   Genes: ACSL4 or ACSL3 or SLC27A2 or ACSL1 or ACSL5

424. (reversible) (No1)
   0.0095785 prot_O60488 [extracellular] + pmet_HMR_0341_REV [cytosol] => AMP [cytosol] + hexacosanoyl-CoA [cytosol] + PPi [cytosol]
   Genes: ACSL4

425. (reversible) (No2)
   0.0095785 prot_O95573 [extracellular] + pmet_HMR_0341_REV [cytosol] => AMP [cytosol] + hexacosanoyl-CoA [cytosol] + PPi [cytosol]
   Genes: ACSL3

426. (reversible) (No3)
   0.0095785 prot_O14975 [extracellular] + pmet_HMR_0341_REV [cytosol] => AMP [cytosol] + hexacosanoyl-CoA [cytosol] + PPi [cytosol]
   Genes: SLC27A2

427. (reversible) (No4)
   0.0095785 prot_P33121 [extracellular] + pmet_HMR_0341_REV [cytosol] => AMP [cytosol] + hexacosanoyl-CoA [cytosol] + PPi [cytosol]
   Genes: ACSL1

428. (reversible) (No5)
   0.0095785 prot_Q9ULC5 [extracellular] + pmet_HMR_0341_REV [cytosol] => AMP [cytosol] + hexacosanoyl-CoA [cytosol] + PPi [cytosol]
   Genes: ACSL5

429. (No2)
   0.00023148 prot_O95573 [extracellular] + pmet_HMR_0341 [cytosol] => ATP [cytosol] + cerotic acid [cytosol] + CoA [cytosol]
   Genes: ACSL3

430. (No3)
   0.00023148 prot_O14975 [extracellular] + pmet_HMR_0341 [cytosol] => ATP [cytosol] + cerotic acid [cytosol] + CoA [cytosol]
   Genes: SLC27A2

431. (No4)
   0.00023148 prot_P33121 [extracellular] + pmet_HMR_0341 [cytosol] => ATP [cytosol] + cerotic acid [cytosol] + CoA [cytosol]
   Genes: ACSL1

432. (No5)
   0.00023148 prot_Q9ULC5 [extracellular] + pmet_HMR_0341 [cytosol] => ATP [cytosol] + cerotic acid [cytosol] + CoA [cytosol]
   Genes: ACSL5

433. (arm)
   AMP + hexacosenoyl-CoA + PPi => pmet_HMR_0345  (cytosol)
   Genes: ACSL4 or ACSL3 or SLC27A2 or ACSL1 or ACSL5

434. (No1)
   0.00023148 prot_O60488 [extracellular] + pmet_HMR_0345 [cytosol] => ATP [cytosol] + CoA [cytosol] + ximenic acid [cytosol]
   Genes: ACSL4

435. (reversible) (arm)
   ATP + CoA + ximenic acid => pmet_HMR_0345_REV  (cytosol)
   Genes: ACSL4 or ACSL3 or SLC27A2 or ACSL1 or ACSL5

436. (reversible) (No1)
   0.0095785 prot_O60488 [extracellular] + pmet_HMR_0345_REV [cytosol] => AMP [cytosol] + hexacosenoyl-CoA [cytosol] + PPi [cytosol]
   Genes: ACSL4

437. (reversible) (No2)
   0.0095785 prot_O95573 [extracellular] + pmet_HMR_0345_REV [cytosol] => AMP [cytosol] + hexacosenoyl-CoA [cytosol] + PPi [cytosol]
   Genes: ACSL3

438. (reversible) (No3)
   0.0095785 prot_O14975 [extracellular] + pmet_HMR_0345_REV [cytosol] => AMP [cytosol] + hexacosenoyl-CoA [cytosol] + PPi [cytosol]
   Genes: SLC27A2

439. (reversible) (No4)
   0.0095785 prot_P33121 [extracellular] + pmet_HMR_0345_REV [cytosol] => AMP [cytosol] + hexacosenoyl-CoA [cytosol] + PPi [cytosol]
   Genes: ACSL1

440. (reversible) (No5)
   0.0095785 prot_Q9ULC5 [extracellular] + pmet_HMR_0345_REV [cytosol] => AMP [cytosol] + hexacosenoyl-CoA [cytosol] + PPi [cytosol]
   Genes: ACSL5

441. (No2)
   0.00023148 prot_O95573 [extracellular] + pmet_HMR_0345 [cytosol] => ATP [cytosol] + CoA [cytosol] + ximenic acid [cytosol]
   Genes: ACSL3

442. (No3)
   0.00023148 prot_O14975 [extracellular] + pmet_HMR_0345 [cytosol] => ATP [cytosol] + CoA [cytosol] + ximenic acid [cytosol]
   Genes: SLC27A2

443. (No4)
   0.00023148 prot_P33121 [extracellular] + pmet_HMR_0345 [cytosol] => ATP [cytosol] + CoA [cytosol] + ximenic acid [cytosol]
   Genes: ACSL1

444. (No5)
   0.00023148 prot_Q9ULC5 [extracellular] + pmet_HMR_0345 [cytosol] => ATP [cytosol] + CoA [cytosol] + ximenic acid [cytosol]
   Genes: ACSL5

445. (arm)
   AMP + linolenoyl-CoA + PPi => pmet_HMR_0349  (cytosol)
   Genes: ACSL4 or ACSL3 or SLC27A2 or ACSL1 or ACSL5

446. (No1)
   0.00023148 prot_O60488 [extracellular] + pmet_HMR_0349 [cytosol] => ATP [cytosol] + CoA [cytosol] + linolenate [cytosol]
   Genes: ACSL4

447. (reversible) (arm)
   ATP + CoA + linolenate => pmet_HMR_0349_REV  (cytosol)
   Genes: ACSL4 or ACSL3 or SLC27A2 or ACSL1 or ACSL5

448. (reversible) (No1)
   0.0095785 prot_O60488 [extracellular] + pmet_HMR_0349_REV [cytosol] => AMP [cytosol] + linolenoyl-CoA [cytosol] + PPi [cytosol]
   Genes: ACSL4

449. (reversible) (No2)
   0.0095785 prot_O95573 [extracellular] + pmet_HMR_0349_REV [cytosol] => AMP [cytosol] + linolenoyl-CoA [cytosol] + PPi [cytosol]
   Genes: ACSL3

450. (reversible) (No3)
   0.0095785 prot_O14975 [extracellular] + pmet_HMR_0349_REV [cytosol] => AMP [cytosol] + linolenoyl-CoA [cytosol] + PPi [cytosol]
   Genes: SLC27A2

451. (reversible) (No4)
   0.0095785 prot_P33121 [extracellular] + pmet_HMR_0349_REV [cytosol] => AMP [cytosol] + linolenoyl-CoA [cytosol] + PPi [cytosol]
   Genes: ACSL1

452. (reversible) (No5)
   0.0095785 prot_Q9ULC5 [extracellular] + pmet_HMR_0349_REV [cytosol] => AMP [cytosol] + linolenoyl-CoA [cytosol] + PPi [cytosol]
   Genes: ACSL5

453. (No2)
   0.00023148 prot_O95573 [extracellular] + pmet_HMR_0349 [cytosol] => ATP [cytosol] + CoA [cytosol] + linolenate [cytosol]
   Genes: ACSL3

454. (No3)
   0.00023148 prot_O14975 [extracellular] + pmet_HMR_0349 [cytosol] => ATP [cytosol] + CoA [cytosol] + linolenate [cytosol]
   Genes: SLC27A2

455. (No4)
   0.00023148 prot_P33121 [extracellular] + pmet_HMR_0349 [cytosol] => ATP [cytosol] + CoA [cytosol] + linolenate [cytosol]
   Genes: ACSL1

456. (No5)
   0.00023148 prot_Q9ULC5 [extracellular] + pmet_HMR_0349 [cytosol] => ATP [cytosol] + CoA [cytosol] + linolenate [cytosol]
   Genes: ACSL5

457. (arm)
   (6Z,9Z,12Z,15Z)-octadecatetraenoyl-CoA + AMP + PPi => pmet_HMR_0353  (cytosol)
   Genes: ACSL4 or ACSL3 or SLC27A2 or ACSL1 or ACSL5

458. (No1)
   0.00023148 prot_O60488 [extracellular] + pmet_HMR_0353 [cytosol] => ATP [cytosol] + CoA [cytosol] + stearidonic acid [cytosol]
   Genes: ACSL4

459. (reversible) (arm)
   ATP + CoA + stearidonic acid => pmet_HMR_0353_REV  (cytosol)
   Genes: ACSL4 or ACSL3 or SLC27A2 or ACSL1 or ACSL5

460. (reversible) (No1)
   0.0095785 prot_O60488 [extracellular] + pmet_HMR_0353_REV [cytosol] => (6Z,9Z,12Z,15Z)-octadecatetraenoyl-CoA [cytosol] + AMP [cytosol] + PPi [cytosol]
   Genes: ACSL4

461. (reversible) (No2)
   0.0095785 prot_O95573 [extracellular] + pmet_HMR_0353_REV [cytosol] => (6Z,9Z,12Z,15Z)-octadecatetraenoyl-CoA [cytosol] + AMP [cytosol] + PPi [cytosol]
   Genes: ACSL3

462. (reversible) (No3)
   0.0095785 prot_O14975 [extracellular] + pmet_HMR_0353_REV [cytosol] => (6Z,9Z,12Z,15Z)-octadecatetraenoyl-CoA [cytosol] + AMP [cytosol] + PPi [cytosol]
   Genes: SLC27A2

463. (reversible) (No4)
   0.0095785 prot_P33121 [extracellular] + pmet_HMR_0353_REV [cytosol] => (6Z,9Z,12Z,15Z)-octadecatetraenoyl-CoA [cytosol] + AMP [cytosol] + PPi [cytosol]
   Genes: ACSL1

464. (reversible) (No5)
   0.0095785 prot_Q9ULC5 [extracellular] + pmet_HMR_0353_REV [cytosol] => (6Z,9Z,12Z,15Z)-octadecatetraenoyl-CoA [cytosol] + AMP [cytosol] + PPi [cytosol]
   Genes: ACSL5

465. (No2)
   0.00023148 prot_O95573 [extracellular] + pmet_HMR_0353 [cytosol] => ATP [cytosol] + CoA [cytosol] + stearidonic acid [cytosol]
   Genes: ACSL3

466. (No3)
   0.00023148 prot_O14975 [extracellular] + pmet_HMR_0353 [cytosol] => ATP [cytosol] + CoA [cytosol] + stearidonic acid [cytosol]
   Genes: SLC27A2

467. (No4)
   0.00023148 prot_P33121 [extracellular] + pmet_HMR_0353 [cytosol] => ATP [cytosol] + CoA [cytosol] + stearidonic acid [cytosol]
   Genes: ACSL1

468. (No5)
   0.00023148 prot_Q9ULC5 [extracellular] + pmet_HMR_0353 [cytosol] => ATP [cytosol] + CoA [cytosol] + stearidonic acid [cytosol]
   Genes: ACSL5

469. (arm)
   (8Z,11Z,14Z,17Z)-eicosatetraenoyl-CoA + AMP + PPi => pmet_HMR_0357  (cytosol)
   Genes: ACSL4 or ACSL3 or SLC27A2 or ACSL1 or ACSL5

470. (No1)
   0.00023148 prot_O60488 [extracellular] + pmet_HMR_0357 [cytosol] => ATP [cytosol] + CoA [cytosol] + omega-3-arachidonic acid [cytosol]
   Genes: ACSL4

471. (reversible) (arm)
   ATP + CoA + omega-3-arachidonic acid => pmet_HMR_0357_REV  (cytosol)
   Genes: ACSL4 or ACSL3 or SLC27A2 or ACSL1 or ACSL5

472. (reversible) (No1)
   0.0095785 prot_O60488 [extracellular] + pmet_HMR_0357_REV [cytosol] => (8Z,11Z,14Z,17Z)-eicosatetraenoyl-CoA [cytosol] + AMP [cytosol] + PPi [cytosol]
   Genes: ACSL4

473. (reversible) (No2)
   0.0095785 prot_O95573 [extracellular] + pmet_HMR_0357_REV [cytosol] => (8Z,11Z,14Z,17Z)-eicosatetraenoyl-CoA [cytosol] + AMP [cytosol] + PPi [cytosol]
   Genes: ACSL3

474. (reversible) (No3)
   0.0095785 prot_O14975 [extracellular] + pmet_HMR_0357_REV [cytosol] => (8Z,11Z,14Z,17Z)-eicosatetraenoyl-CoA [cytosol] + AMP [cytosol] + PPi [cytosol]
   Genes: SLC27A2

475. (reversible) (No4)
   0.0095785 prot_P33121 [extracellular] + pmet_HMR_0357_REV [cytosol] => (8Z,11Z,14Z,17Z)-eicosatetraenoyl-CoA [cytosol] + AMP [cytosol] + PPi [cytosol]
   Genes: ACSL1

476. (reversible) (No5)
   0.0095785 prot_Q9ULC5 [extracellular] + pmet_HMR_0357_REV [cytosol] => (8Z,11Z,14Z,17Z)-eicosatetraenoyl-CoA [cytosol] + AMP [cytosol] + PPi [cytosol]
   Genes: ACSL5

477. (No2)
   0.00023148 prot_O95573 [extracellular] + pmet_HMR_0357 [cytosol] => ATP [cytosol] + CoA [cytosol] + omega-3-arachidonic acid [cytosol]
   Genes: ACSL3

478. (No3)
   0.00023148 prot_O14975 [extracellular] + pmet_HMR_0357 [cytosol] => ATP [cytosol] + CoA [cytosol] + omega-3-arachidonic acid [cytosol]
   Genes: SLC27A2

479. (No4)
   0.00023148 prot_P33121 [extracellular] + pmet_HMR_0357 [cytosol] => ATP [cytosol] + CoA [cytosol] + omega-3-arachidonic acid [cytosol]
   Genes: ACSL1

480. (No5)
   0.00023148 prot_Q9ULC5 [extracellular] + pmet_HMR_0357 [cytosol] => ATP [cytosol] + CoA [cytosol] + omega-3-arachidonic acid [cytosol]
   Genes: ACSL5

481. (arm)
   (5Z,8Z,11Z,14Z,17Z)-eicosapentaenoyl-CoA + AMP + PPi => pmet_HMR_0361  (cytosol)
   Genes: ACSL4 or ACSL3 or SLC27A2 or ACSL1 or ACSL5

482. (No1)
   0.00023148 prot_O60488 [extracellular] + pmet_HMR_0361 [cytosol] => ATP [cytosol] + CoA [cytosol] + EPA [cytosol]
   Genes: ACSL4

483. (reversible) (arm)
   ATP + CoA + EPA => pmet_HMR_0361_REV  (cytosol)
   Genes: ACSL4 or ACSL3 or SLC27A2 or ACSL1 or ACSL5

484. (reversible) (No1)
   0.0095785 prot_O60488 [extracellular] + pmet_HMR_0361_REV [cytosol] => (5Z,8Z,11Z,14Z,17Z)-eicosapentaenoyl-CoA [cytosol] + AMP [cytosol] + PPi [cytosol]
   Genes: ACSL4

485. (reversible) (No2)
   0.0095785 prot_O95573 [extracellular] + pmet_HMR_0361_REV [cytosol] => (5Z,8Z,11Z,14Z,17Z)-eicosapentaenoyl-CoA [cytosol] + AMP [cytosol] + PPi [cytosol]
   Genes: ACSL3

486. (reversible) (No3)
   0.0095785 prot_O14975 [extracellular] + pmet_HMR_0361_REV [cytosol] => (5Z,8Z,11Z,14Z,17Z)-eicosapentaenoyl-CoA [cytosol] + AMP [cytosol] + PPi [cytosol]
   Genes: SLC27A2

487. (reversible) (No4)
   0.0095785 prot_P33121 [extracellular] + pmet_HMR_0361_REV [cytosol] => (5Z,8Z,11Z,14Z,17Z)-eicosapentaenoyl-CoA [cytosol] + AMP [cytosol] + PPi [cytosol]
   Genes: ACSL1

488. (reversible) (No5)
   0.0095785 prot_Q9ULC5 [extracellular] + pmet_HMR_0361_REV [cytosol] => (5Z,8Z,11Z,14Z,17Z)-eicosapentaenoyl-CoA [cytosol] + AMP [cytosol] + PPi [cytosol]
   Genes: ACSL5

489. (No2)
   0.00023148 prot_O95573 [extracellular] + pmet_HMR_0361 [cytosol] => ATP [cytosol] + CoA [cytosol] + EPA [cytosol]
   Genes: ACSL3

490. (No3)
   0.00023148 prot_O14975 [extracellular] + pmet_HMR_0361 [cytosol] => ATP [cytosol] + CoA [cytosol] + EPA [cytosol]
   Genes: SLC27A2

491. (No4)
   0.00023148 prot_P33121 [extracellular] + pmet_HMR_0361 [cytosol] => ATP [cytosol] + CoA [cytosol] + EPA [cytosol]
   Genes: ACSL1

492. (No5)
   0.00023148 prot_Q9ULC5 [extracellular] + pmet_HMR_0361 [cytosol] => ATP [cytosol] + CoA [cytosol] + EPA [cytosol]
   Genes: ACSL5

493. (arm)
   (7Z,10Z,13Z,16Z,19Z)-docosapentaenoyl-CoA + AMP + PPi => pmet_HMR_0365  (cytosol)
   Genes: ACSL4 or ACSL3 or SLC27A2 or ACSL1 or ACSL5

494. (No1)
   0.00023148 prot_O60488 [extracellular] + pmet_HMR_0365 [cytosol] => ATP [cytosol] + CoA [cytosol] + DPA [cytosol]
   Genes: ACSL4

495. (reversible) (arm)
   ATP + CoA + DPA => pmet_HMR_0365_REV  (cytosol)
   Genes: ACSL4 or ACSL3 or SLC27A2 or ACSL1 or ACSL5

496. (reversible) (No1)
   0.0095785 prot_O60488 [extracellular] + pmet_HMR_0365_REV [cytosol] => (7Z,10Z,13Z,16Z,19Z)-docosapentaenoyl-CoA [cytosol] + AMP [cytosol] + PPi [cytosol]
   Genes: ACSL4

497. (reversible) (No2)
   0.0095785 prot_O95573 [extracellular] + pmet_HMR_0365_REV [cytosol] => (7Z,10Z,13Z,16Z,19Z)-docosapentaenoyl-CoA [cytosol] + AMP [cytosol] + PPi [cytosol]
   Genes: ACSL3

498. (reversible) (No3)
   0.0095785 prot_O14975 [extracellular] + pmet_HMR_0365_REV [cytosol] => (7Z,10Z,13Z,16Z,19Z)-docosapentaenoyl-CoA [cytosol] + AMP [cytosol] + PPi [cytosol]
   Genes: SLC27A2

499. (reversible) (No4)
   0.0095785 prot_P33121 [extracellular] + pmet_HMR_0365_REV [cytosol] => (7Z,10Z,13Z,16Z,19Z)-docosapentaenoyl-CoA [cytosol] + AMP [cytosol] + PPi [cytosol]
   Genes: ACSL1

500. (reversible) (No5)
   0.0095785 prot_Q9ULC5 [extracellular] + pmet_HMR_0365_REV [cytosol] => (7Z,10Z,13Z,16Z,19Z)-docosapentaenoyl-CoA [cytosol] + AMP [cytosol] + PPi [cytosol]
   Genes: ACSL5

501. (No2)
   0.00023148 prot_O95573 [extracellular] + pmet_HMR_0365 [cytosol] => ATP [cytosol] + CoA [cytosol] + DPA [cytosol]
   Genes: ACSL3

502. (No3)
   0.00023148 prot_O14975 [extracellular] + pmet_HMR_0365 [cytosol] => ATP [cytosol] + CoA [cytosol] + DPA [cytosol]
   Genes: SLC27A2

503. (No4)
   0.00023148 prot_P33121 [extracellular] + pmet_HMR_0365 [cytosol] => ATP [cytosol] + CoA [cytosol] + DPA [cytosol]
   Genes: ACSL1

504. (No5)
   0.00023148 prot_Q9ULC5 [extracellular] + pmet_HMR_0365 [cytosol] => ATP [cytosol] + CoA [cytosol] + DPA [cytosol]
   Genes: ACSL5

505. (arm)
   (9Z,12Z,15Z,18Z,21Z)-TPA + ATP + CoA => pmet_HMR_0369  (cytosol)
   Genes: ACSL4 or ACSL3 or SLC27A2 or ACSL1 or ACSL5

506. (No1)
   0.0095785 prot_O60488 [extracellular] + pmet_HMR_0369 [cytosol] => (9Z,12Z,15Z,18Z,21Z)-tetracosapentaenoyl-CoA [cytosol] + AMP [cytosol] + PPi [cytosol]
   Genes: ACSL4

507. (reversible) (arm)
   (9Z,12Z,15Z,18Z,21Z)-tetracosapentaenoyl-CoA + AMP + PPi => pmet_HMR_0369_REV  (cytosol)
   Genes: ACSL4 or ACSL3 or SLC27A2 or ACSL1 or ACSL5

508. (reversible) (No1)
   0.00023148 prot_O60488 [extracellular] + pmet_HMR_0369_REV [cytosol] => (9Z,12Z,15Z,18Z,21Z)-TPA [cytosol] + ATP [cytosol] + CoA [cytosol]
   Genes: ACSL4

509. (reversible) (No2)
   0.00023148 prot_O95573 [extracellular] + pmet_HMR_0369_REV [cytosol] => (9Z,12Z,15Z,18Z,21Z)-TPA [cytosol] + ATP [cytosol] + CoA [cytosol]
   Genes: ACSL3

510. (reversible) (No3)
   0.00023148 prot_O14975 [extracellular] + pmet_HMR_0369_REV [cytosol] => (9Z,12Z,15Z,18Z,21Z)-TPA [cytosol] + ATP [cytosol] + CoA [cytosol]
   Genes: SLC27A2

511. (reversible) (No4)
   0.00023148 prot_P33121 [extracellular] + pmet_HMR_0369_REV [cytosol] => (9Z,12Z,15Z,18Z,21Z)-TPA [cytosol] + ATP [cytosol] + CoA [cytosol]
   Genes: ACSL1

512. (reversible) (No5)
   0.00023148 prot_Q9ULC5 [extracellular] + pmet_HMR_0369_REV [cytosol] => (9Z,12Z,15Z,18Z,21Z)-TPA [cytosol] + ATP [cytosol] + CoA [cytosol]
   Genes: ACSL5

513. (No2)
   0.0095785 prot_O95573 [extracellular] + pmet_HMR_0369 [cytosol] => (9Z,12Z,15Z,18Z,21Z)-tetracosapentaenoyl-CoA [cytosol] + AMP [cytosol] + PPi [cytosol]
   Genes: ACSL3

514. (No3)
   0.0095785 prot_O14975 [extracellular] + pmet_HMR_0369 [cytosol] => (9Z,12Z,15Z,18Z,21Z)-tetracosapentaenoyl-CoA [cytosol] + AMP [cytosol] + PPi [cytosol]
   Genes: SLC27A2

515. (No4)
   0.0095785 prot_P33121 [extracellular] + pmet_HMR_0369 [cytosol] => (9Z,12Z,15Z,18Z,21Z)-tetracosapentaenoyl-CoA [cytosol] + AMP [cytosol] + PPi [cytosol]
   Genes: ACSL1

516. (No5)
   0.0095785 prot_Q9ULC5 [extracellular] + pmet_HMR_0369 [cytosol] => (9Z,12Z,15Z,18Z,21Z)-tetracosapentaenoyl-CoA [cytosol] + AMP [cytosol] + PPi [cytosol]
   Genes: ACSL5

517. (arm)
   (6Z,9Z,12Z,15Z,18Z,21Z)-THA + ATP + CoA => pmet_HMR_0373  (cytosol)
   Genes: ACSL4 or ACSL3 or SLC27A2 or ACSL1 or ACSL5

518. (No1)
   0.0095785 prot_O60488 [extracellular] + pmet_HMR_0373 [cytosol] => (6Z,9Z,12Z,15Z,18Z,21Z)-tetracosahexaenoyl-CoA [cytosol] + AMP [cytosol] + PPi [cytosol]
   Genes: ACSL4

519. (reversible) (arm)
   (6Z,9Z,12Z,15Z,18Z,21Z)-tetracosahexaenoyl-CoA + AMP + PPi => pmet_HMR_0373_REV  (cytosol)
   Genes: ACSL4 or ACSL3 or SLC27A2 or ACSL1 or ACSL5

520. (reversible) (No1)
   0.00023148 prot_O60488 [extracellular] + pmet_HMR_0373_REV [cytosol] => (6Z,9Z,12Z,15Z,18Z,21Z)-THA [cytosol] + ATP [cytosol] + CoA [cytosol]
   Genes: ACSL4

521. (reversible) (No2)
   0.00023148 prot_O95573 [extracellular] + pmet_HMR_0373_REV [cytosol] => (6Z,9Z,12Z,15Z,18Z,21Z)-THA [cytosol] + ATP [cytosol] + CoA [cytosol]
   Genes: ACSL3

522. (reversible) (No3)
   0.00023148 prot_O14975 [extracellular] + pmet_HMR_0373_REV [cytosol] => (6Z,9Z,12Z,15Z,18Z,21Z)-THA [cytosol] + ATP [cytosol] + CoA [cytosol]
   Genes: SLC27A2

523. (reversible) (No4)
   0.00023148 prot_P33121 [extracellular] + pmet_HMR_0373_REV [cytosol] => (6Z,9Z,12Z,15Z,18Z,21Z)-THA [cytosol] + ATP [cytosol] + CoA [cytosol]
   Genes: ACSL1

524. (reversible) (No5)
   0.00023148 prot_Q9ULC5 [extracellular] + pmet_HMR_0373_REV [cytosol] => (6Z,9Z,12Z,15Z,18Z,21Z)-THA [cytosol] + ATP [cytosol] + CoA [cytosol]
   Genes: ACSL5

525. (No2)
   0.0095785 prot_O95573 [extracellular] + pmet_HMR_0373 [cytosol] => (6Z,9Z,12Z,15Z,18Z,21Z)-tetracosahexaenoyl-CoA [cytosol] + AMP [cytosol] + PPi [cytosol]
   Genes: ACSL3

526. (No3)
   0.0095785 prot_O14975 [extracellular] + pmet_HMR_0373 [cytosol] => (6Z,9Z,12Z,15Z,18Z,21Z)-tetracosahexaenoyl-CoA [cytosol] + AMP [cytosol] + PPi [cytosol]
   Genes: SLC27A2

527. (No4)
   0.0095785 prot_P33121 [extracellular] + pmet_HMR_0373 [cytosol] => (6Z,9Z,12Z,15Z,18Z,21Z)-tetracosahexaenoyl-CoA [cytosol] + AMP [cytosol] + PPi [cytosol]
   Genes: ACSL1

528. (No5)
   0.0095785 prot_Q9ULC5 [extracellular] + pmet_HMR_0373 [cytosol] => (6Z,9Z,12Z,15Z,18Z,21Z)-tetracosahexaenoyl-CoA [cytosol] + AMP [cytosol] + PPi [cytosol]
   Genes: ACSL5

529. (arm)
   (4Z,7Z,10Z,13Z,16Z,19Z)-docosahexaenoyl-CoA + AMP + PPi => pmet_HMR_0377  (cytosol)
   Genes: ACSL4 or ACSL3 or SLC27A2 or ACSL1 or ACSL5

530. (No1)
   0.00023148 prot_O60488 [extracellular] + pmet_HMR_0377 [cytosol] => ATP [cytosol] + CoA [cytosol] + DHA [cytosol]
   Genes: ACSL4

531. (reversible) (arm)
   ATP + CoA + DHA => pmet_HMR_0377_REV  (cytosol)
   Genes: ACSL4 or ACSL3 or SLC27A2 or ACSL1 or ACSL5

532. (reversible) (No1)
   0.0095785 prot_O60488 [extracellular] + pmet_HMR_0377_REV [cytosol] => (4Z,7Z,10Z,13Z,16Z,19Z)-docosahexaenoyl-CoA [cytosol] + AMP [cytosol] + PPi [cytosol]
   Genes: ACSL4

533. (reversible) (No2)
   0.0095785 prot_O95573 [extracellular] + pmet_HMR_0377_REV [cytosol] => (4Z,7Z,10Z,13Z,16Z,19Z)-docosahexaenoyl-CoA [cytosol] + AMP [cytosol] + PPi [cytosol]
   Genes: ACSL3

534. (reversible) (No3)
   0.0095785 prot_O14975 [extracellular] + pmet_HMR_0377_REV [cytosol] => (4Z,7Z,10Z,13Z,16Z,19Z)-docosahexaenoyl-CoA [cytosol] + AMP [cytosol] + PPi [cytosol]
   Genes: SLC27A2

535. (reversible) (No4)
   0.0095785 prot_P33121 [extracellular] + pmet_HMR_0377_REV [cytosol] => (4Z,7Z,10Z,13Z,16Z,19Z)-docosahexaenoyl-CoA [cytosol] + AMP [cytosol] + PPi [cytosol]
   Genes: ACSL1

536. (reversible) (No5)
   0.0095785 prot_Q9ULC5 [extracellular] + pmet_HMR_0377_REV [cytosol] => (4Z,7Z,10Z,13Z,16Z,19Z)-docosahexaenoyl-CoA [cytosol] + AMP [cytosol] + PPi [cytosol]
   Genes: ACSL5

537. (No2)
   0.00023148 prot_O95573 [extracellular] + pmet_HMR_0377 [cytosol] => ATP [cytosol] + CoA [cytosol] + DHA [cytosol]
   Genes: ACSL3

538. (No3)
   0.00023148 prot_O14975 [extracellular] + pmet_HMR_0377 [cytosol] => ATP [cytosol] + CoA [cytosol] + DHA [cytosol]
   Genes: SLC27A2

539. (No4)
   0.00023148 prot_P33121 [extracellular] + pmet_HMR_0377 [cytosol] => ATP [cytosol] + CoA [cytosol] + DHA [cytosol]
   Genes: ACSL1

540. (No5)
   0.00023148 prot_Q9ULC5 [extracellular] + pmet_HMR_0377 [cytosol] => ATP [cytosol] + CoA [cytosol] + DHA [cytosol]
   Genes: ACSL5

541. (arm)
   (11Z,14Z,17Z)-eicosatrienoic acid + ATP + CoA => pmet_HMR_0381  (cytosol)
   Genes: ACSL4 or ACSL3 or SLC27A2 or ACSL1 or ACSL5

542. (No1)
   0.0095785 prot_O60488 [extracellular] + pmet_HMR_0381 [cytosol] => (11Z,14Z,17Z)-eicosatrienoyl-CoA [cytosol] + AMP [cytosol] + PPi [cytosol]
   Genes: ACSL4

543. (reversible) (arm)
   (11Z,14Z,17Z)-eicosatrienoyl-CoA + AMP + PPi => pmet_HMR_0381_REV  (cytosol)
   Genes: ACSL4 or ACSL3 or SLC27A2 or ACSL1 or ACSL5

544. (reversible) (No1)
   0.00023148 prot_O60488 [extracellular] + pmet_HMR_0381_REV [cytosol] => (11Z,14Z,17Z)-eicosatrienoic acid [cytosol] + ATP [cytosol] + CoA [cytosol]
   Genes: ACSL4

545. (reversible) (No2)
   0.00023148 prot_O95573 [extracellular] + pmet_HMR_0381_REV [cytosol] => (11Z,14Z,17Z)-eicosatrienoic acid [cytosol] + ATP [cytosol] + CoA [cytosol]
   Genes: ACSL3

546. (reversible) (No3)
   0.00023148 prot_O14975 [extracellular] + pmet_HMR_0381_REV [cytosol] => (11Z,14Z,17Z)-eicosatrienoic acid [cytosol] + ATP [cytosol] + CoA [cytosol]
   Genes: SLC27A2

547. (reversible) (No4)
   0.00023148 prot_P33121 [extracellular] + pmet_HMR_0381_REV [cytosol] => (11Z,14Z,17Z)-eicosatrienoic acid [cytosol] + ATP [cytosol] + CoA [cytosol]
   Genes: ACSL1